A KEGG organism pathway
Organism: Aeromonas hydrophila ML09-119 (Prokaryotes > Bacteria > other Gammaproteobacteria > Aeromonas)
Projected from a reference pathway through KEGG orthologs, so not all of it need apply to this organism.

## Interactions and regulation (reference wiring, genes placed by orthology)
AHML_09995 [MMAB]/AHML_21850 [MMAB] activates Cob(II)alamin by binding.

## Genes
AHML_09995: ATP:cob(I)alamin adenosyltransferase [K00798; EC 2.5.1.17]
AHML_21850: ATP:cob(I)alamin adenosyltransferase [K00798; EC 2.5.1.17]
metH (AHML_02230): B12-dependent methionine synthase [K00548; EC 2.1.1.13]

This pathway is Cobalamin transport and metabolism - Aeromonas hydrophila ML09-119.
KEGG pathway ahy04980
Class: Organismal Systems > Digestive system
